One subsystem of 1572656.0 (lanl/friendlyNets), a genome-scale metabolic model of Ruminococcaceae bacterium CPB6: 6 reactions and 1 gene.
The model file names no subsystems; reactions are grouped by the subsystem or pathway that their identifiers have in BiGG, VMH, KEGG or MetaCyc, so a group may be only a fragment of its pathway.

- Hexanoyl-CoA + Acetyl-CoA ⇌ 3-Oxooctanoyl-CoA + CoA in the cytosol. Hexanoyl-CoA:acetyl-CoA C-acyltransferase (EC 2.3.1.16), encoded by WP_086035924.1.
- Octanoyl-CoA + Acetyl-CoA ⇌ 3-Oxodecanoyl-CoA + CoA in the cytosol. Octanoyl-CoA:acetyl-CoA C-acyltransferase (EC 2.3.1.16), encoded by WP_086035924.1 or WP_086035924.1.
- Myristoyl-CoA + Acetyl-CoA ⇌ 3-Oxopalmitoyl-CoA + CoA in the cytosol. myristoyl-CoA:acetylCoA C-myristoyltransferase (EC 2.3.1.155, 2.3.1.16), encoded by WP_086035924.1.
- Decanoyl-CoA + Acetyl-CoA ⇌ 3-Oxododecanoyl-CoA + CoA in the cytosol. Decanoyl-CoA:acetyl-CoA C-acyltransferase (EC 2.3.1.16), encoded by WP_086035924.1 or WP_086035924.1.
- Butyryl-CoA + Acetyl-CoA ⇌ 3-Oxohexanoyl-CoA + CoA in the cytosol. butanoyl-CoA:acetyl-CoA C-butanoyltransferase (EC 2.3.1.16, 2.3.1.9), encoded by WP_086035924.1 or WP_086035924.1.
- Lauroyl-CoA + Acetyl-CoA ⇌ 3-Oxotetradecanoyl-CoA + CoA in the cytosol. Lauroyl-CoA:acetyl-CoA C-acyltransferase (EC 2.3.1.16), encoded by WP_086035924.1 or WP_086035924.1.

Subsystem: Fatty acid elongation